NAD Salvage (SMP0401956)

Organism: Ochrobactrum intermedium LMG 3301
Category: Metabolite Pathway / Metabolic
Propagated by homology from SMP0000850

Summary
NAD molecules have a relatively short half-life. NAD can be degraded by enzymes, and the degraded NAD molecule can be recouped by NAD salvage cycles. NAD salvage cycles can be used for recycling degraded NAD products such as nicotinamide and nicotinamide D-ribonucleotide. NAD salvage cycles can also be used for absorption of exogenous NAD+. NAD reacts spontaneously with water resulting in the release of hydrogen ion, AMP and beta-nicotinamide D-ribonucleotide. This enzyme can either interact spontaneously with water resulting in the release of D-ribofuranose 5-phosphate, hydrogen ion and Nacinamide. On the other hand beta-nicotinamide D-ribonucleotide can also react with water through NMN amidohydrolase resulting in ammonium, and Nicotinate beta-D-ribonucleotide. Also it can interact with water spontaneously resulting in the release of phosphate resulting in a Nicotinamide riboside. Niacinamide interacts with water through a nicotinamidase resulting in a release of ammonium and nicotinic acid. Nicotinic acid interacts with water and phosphoribosyl pyrophosphate through an ATP driven nicotinate phosphoribosyltransferase resulting in the release of ADP, pyrophosphate and phosphate and nicotinate beta-D-ribonucleotide. Nicotinamide riboside interacts with an ATP driven NadR DNA-binding transcriptional repressor and NMN adenylyltransferase (Escherichia coli) resulting in a ADP, hydrogen ion and beta-nicotinamide D-ribonucleotide. The latter interacts with ATP and hydrogen ions through NadR DNA-binding transcriptional repressor and NMN adenylyltransferase resulting in pyrophosphate and NAD. Nicotinate beta-D-ribonucleotide is adenylated through the interaction with ATP and a hydrogen ion through a nicotinate-mononucleotide adenylyltransferase resulting in pyrophosphate and Nicotinic acid adenine dinucleotide. Nicotinic acid adenine dinucleotide interacts with L-glutamine and water through an ATP driven NAD synthease, NH3-dependent resulting in AMP, pyrophosphate, hydrogen ion, L-glutamic acid and NAD.